Francisella tularensis subsp. novicida U112 SEED model (ModelSEED/ProjectNotebooks): Pyruvate metabolism I: anaplerotic reactions, PEP
Organism: Francisella tularensis subsp. novicida U112
4 reactions and 4 genes.

1. ATP:oxaloacetate carboxy-lyase (transphosphorylating), EC 4.1.1.49
   ATP + Oxaloacetate + H+ => ADP + CO2 + Phosphoenolpyruvate  (cytosol)
   Genes: peg.532

2. ATP:pyruvate,orthophosphate phosphotransferase, EC 2.7.9.1
   ATP + Phosphate + Pyruvate + H+ <=> PPi + AMP + Phosphoenolpyruvate  (cytosol)
   Genes: peg.63

3. ATP:pyruvate O2-phosphotransferase, EC 2.7.1.40
   ATP + Pyruvate <=> ADP + Phosphoenolpyruvate  (cytosol)
   Genes: peg.1306

4. (S)-Malate:NADP+ oxidoreductase(oxaloacetate-decarboxylating), EC 1.1.1.38
   NAD + L-Malate => NADH + CO2 + Pyruvate  (cytosol)
   Genes: peg.443

Genes: peg.63, peg.1306, peg.532, peg.443